One subsystem of Citrobacter_youngae_Metacyc (JunGeng/Microbiota-D3), a genome-scale metabolic model of Citrobacter youngae: 4 reactions and 4 genes.

1. GDP-D-mannose pyrophosphorylase;mannose-1-phosphate-guanyltransferase;mannose-1-phosphate guanylyltransferase, EC 2.7.7.13
   GTP + alpha-D-mannose 1-phosphate + H+ => GDP-alpha-D-mannose + diphosphate  (system)
   Genes: WP_061067686.1

2. phosphomannomutase;phosphomannose mutase, EC 5.4.2.8
   alpha-D-mannose 1-phosphate <=> D-mannose-6-phosphate  (system)
   Genes: WP_101741470.1

3. phosphomannose isomerase;mannose-6-phosphate isomerase, EC 5.3.1.8
   D-mannose-6-phosphate <=> beta-D-fructofuranose 6-phosphate  (system)
   Genes: manA [WP_005121190.1]

4. phosphohexose isomerase;phosphoglucose isomerase;glucose-6-phosphate isomerase;Glucose-6-phosphate isomerase;glucose 6-phosphate isomerase, EC 5.3.1.9
   D-glucose-6-phosphate <=> beta-D-fructofuranose 6-phosphate  (system)
   Genes: pgi [WP_061067011.1]

Genes: WP_061067686.1, WP_101741470.1, pgi, manA

Subsystem: GDP-mannose biosynthesis